One subsystem of B22L (wtscott31/megasphaera-mjr8396c-gem), a genome-scale metabolic model of an organism or community that the file does not name: 4 reactions and 2 genes.

reaction | equation | compartment | EC | gene rule | PMID
ATP:L-aspartate 4-phosphotransferase | ATP + L-Aspartate ⇌ ADP + 4-Phospho-L-aspartate | cytosol | 2.7.2.4 | - | -
L-Aspartate-4-semialdehyde:NADP+ oxidoreductase (phosphorylating) | Phosphate + NADP + L-Aspartate4-semialdehyde ⇌ H+ + NADPH + 4-Phospho-L-aspartate | cytosol | 1.2.1.11 | NZ_CP007443_1_152 | -
L-Homoserine:NAD+ oxidoreductase | H+ + NADH + L-Aspartate4-semialdehyde → NAD + L-Homoserine | cytosol | 1.1.1.3 | NZ_CP007443_1_1628 | -
L-Homoserine:NADP+ oxidoreductase | H+ + NADPH + L-Aspartate4-semialdehyde → NADP + L-Homoserine | cytosol | 1.1.1.3 | NZ_CP007443_1_1628 | -

Subsystem: L-homoserine biosynthesis